# 2-Oxocarboxylic acid metabolism - Anatilimnocola aquadivae NA78
KEGG pathway aaqd01210
Organism: Anatilimnocola aquadivae NA78
Genes are placed on KEGG's reference pathway by orthology. The organism may not use every step.
Only part of this genome's gene assignments is listed here.
Class: Pathway map

Reactions:
* N-Acetyl-L-glutamate => N-Acetyl-L-glutamate 5-phosphate. ATP + N-Acetyl-L-glutamate <=> ADP + N-Acetyl-L-glutamate 5-phosphate (R02649, EC 2.7.2.8). Catalysed by acetylglutamate kinase: argB (NA78x_003606).
* N-Acetyl-L-glutamate 5-phosphate => N-Acetyl-L-glutamate 5-semialdehyde. N-Acetyl-L-glutamate 5-semialdehyde + Orthophosphate + NADP+ <=> N-Acetyl-L-glutamate 5-phosphate + NADPH + H+ (R03443, EC 1.2.1.38). Catalysed by N-acetyl-gamma-glutamyl-phosphate reductase: argC (NA78x_000863).
* 2-Oxoglutarate => Succinyl-CoA. 2-Oxoglutarate + CoA + NAD+ <=> Succinyl-CoA + CO2 + NADH + H+ (R08549, EC 1.2.1.105). Catalysed by dihydrolipoyl dehydrogenase: lpdA (NA78x_006006).
* 2-Oxoadipate => Glutaryl-CoA. 2-Oxoadipate + CoA + NAD+ <=> Glutaryl-CoA + CO2 + NADH + H+ (R01933, EC 1.2.1.-). Catalysed by dihydrolipoyl dehydrogenase: lpdA.
* Pyruvate => Acetyl-CoA. Pyruvate + CoA + NAD+ <=> Acetyl-CoA + CO2 + NADH + H+ (R00209, EC 1.2.1.104). Catalysed by dihydrolipoyl dehydrogenase: lpdA.
* 3-Methyl-2-oxobutanoic acid => 2-Methylpropanoyl-CoA. 3-Methyl-2-oxobutanoic acid + CoA + NAD+ <=> 2-Methylpropanoyl-CoA + CO2 + NADH + H+ (R01210, EC 1.2.1.25). Catalysed by dihydrolipoyl dehydrogenase: lpdA.
* (S)-3-Methyl-2-oxopentanoic acid => (S)-2-Methylbutanoyl-CoA. (S)-3-Methyl-2-oxopentanoic acid + CoA + NAD+ <=> (S)-2-Methylbutanoyl-CoA + CO2 + NADH + H+ (R03171, EC 1.2.1.25). Catalysed by dihydrolipoyl dehydrogenase: lpdA.
* 4-Methyl-2-oxopentanoate => 3-Methylbutanoyl-CoA. 4-Methyl-2-oxopentanoate + CoA + NAD+ <=> 3-Methylbutanoyl-CoA + CO2 + NADH + H+ (R01651, EC 1.2.1.25). Catalysed by dihydrolipoyl dehydrogenase: lpdA.
